One subsystem of AGORA2 Ruminococcus bicirculans ERR2221172, a genome-scale metabolic model of Ruminococcus bicirculans ERR2221172, version 2.01: 12 reactions and 10 genes.

1. Adenosine Kinase
   Adenosine + GTP => AMP + GDP + H+  (cytosol)

2. adenylsuccinate lyase, EC 4.3.2.2
   N6-(1,2-Dicarboxyethyl)-AMP <=> AMP + Fumarate  (cytosol)
   Genes: ERR2221172.contigs.RAST.CDS.228

3. adenylosuccinate lyase, EC 4.3.2.2
   (S)-2-[5-Amino-1-(5-phospho-D-ribosyl)imidazole-4-carboxamido]succinate <=> 5-Amino-1-(5-Phospho-D-ribosyl)imidazole-4-carboxamide + Fumarate  (cytosol)
   Genes: ERR2221172.contigs.RAST.CDS.228

4. Phosphoribosylaminoimidazolecarboxamide Formyltransferase, EC 2.1.2.3
   10-Formyltetrahydrofolate + 5-Amino-1-(5-Phospho-D-ribosyl)imidazole-4-carboxamide <=> 5-Formamido-1-(5-phospho-D-ribosyl)imidazole-4-carboxamide + 5,6,7,8-Tetrahydrofolate  (cytosol)
   Genes: ERR2221172.contigs.RAST.CDS.2098 and ERR2221172.contigs.RAST.CDS.2098

5. IMP Cyclohydrolase, EC 2.1.2.3, 3.5.4.10
   H2O + IMP <=> 5-Formamido-1-(5-phospho-D-ribosyl)imidazole-4-carboxamide  (cytosol)
   Genes: ERR2221172.contigs.RAST.CDS.2098 and ERR2221172.contigs.RAST.CDS.2098

6. Glutamine Phosphoribosyldiphosphate Amidotransferase, EC 2.4.2.14
   L-glutamine + H2O + 5-Phospho-alpha-D-ribose 1-diphosphate => L-glutamate + Diphosphate + 5-Phospho-beta-D-ribosylamine  (cytosol)
   Genes: ERR2221172.contigs.RAST.CDS.2094 or ERR2221172.contigs.RAST.CDS.2093

7. phosphoribosylglycinamide synthetase, EC 6.3.4.13
   ATP + Glycine + 5-Phospho-beta-D-ribosylamine => ADP + N1-(5-Phospho-D-ribosyl)glycinamide + H+ + phosphate  (cytosol)
   Genes: ERR2221172.contigs.RAST.CDS.2100

8. phosphoribosylglycinamide formyltransferase, irreversible, EC 2.1.2.2
   10-Formyltetrahydrofolate + N1-(5-Phospho-D-ribosyl)glycinamide => N2-Formyl-N1-(5-phospho-D-ribosyl)glycinamide + H+ + 5,6,7,8-Tetrahydrofolate  (cytosol)
   Genes: ERR2221172.contigs.RAST.CDS.2096

9. Phosphoribosylformylglycinamidine Synthase, EC 6.3.5.3
   ATP + N2-Formyl-N1-(5-phospho-D-ribosyl)glycinamide + L-glutamine + H2O => ADP + 2-(Formamido)-N1-(5-phospho-D-ribosyl)acetamidine + L-glutamate + H+ + phosphate  (cytosol)
   Genes: ERR2221172.contigs.RAST.CDS.1831 and ERR2221172.contigs.RAST.CDS.1831 and unknown gene

10. phosphoribosylaminoimidazole synthase, EC 6.3.3.1
   ATP + 2-(Formamido)-N1-(5-phospho-D-ribosyl)acetamidine => ADP + 5-amino-1-(5-phospho-D-ribosyl)imidazole + 2 H+ + phosphate  (cytosol)
   Genes: ERR2221172.contigs.RAST.CDS.2095

11. Phosphoribosylaminoimidazole carboxylase, EC 4.1.1.21
   5-amino-1-(5-phospho-D-ribosyl)imidazole + ATP + Bicarbonate => 5-amino-1-(5-phospho-D-ribosyl)imidazole-4-carboxylate + ADP + H+ + phosphate  (cytosol)
   Genes: ERR2221172.contigs.RAST.CDS.2090 and unknown gene

12. phosphoribosylaminoimidazolesuccinocarboxamide synthase, EC 6.3.2.6
   5-amino-1-(5-phospho-D-ribosyl)imidazole-4-carboxylate + L-aspartate + ATP => (S)-2-[5-Amino-1-(5-phospho-D-ribosyl)imidazole-4-carboxamido]succinate + ADP + H+ + phosphate  (cytosol)
   Genes: ERR2221172.contigs.RAST.CDS.2092

Subsystem: Purine synthesis